Pathway: Biosynthesis of secondary metabolites - Staphylococcus aureus RF122 (part 1 of 2)
KEGG pathway sab01110
Organism: Staphylococcus aureus RF122 (Prokaryotes > Bacteria > Bacilli > Staphylococcus)
Genes are placed on KEGG's reference pathway by orthology. The organism may not use every step.
Class: Pathway map

Valine/isoleucine biosynthesis, pyruvate => valine / 2-oxobutanoate => isoleucine (module M00019, complete in this genome)
Step 1: Pyruvate <=> (S)-2-Acetolactate. (S)-2-Acetolactate + CO2 <=> 2 Pyruvate (R00226, EC 2.2.1.6). Catalysed by acetolactate synthase I/II/III large subunit: ilvB (SAB1939), SAB2087c; acetolactate synthase I/III small subunit: ilvH (SAB1940).
Step 2: (S)-2-Acetolactate <=> 3-Hydroxy-3-methyl-2-oxobutanoic acid (R05071, EC 1.1.1.86). Catalysed by ketol-acid reductoisomerase: ilvC (SAB1941).
Step 3: 3-Hydroxy-3-methyl-2-oxobutanoic acid <=> (R)-2,3-Dihydroxy-3-methylbutanoate. (R)-2,3-Dihydroxy-3-methylbutanoate + NADP+ <=> 3-Hydroxy-3-methyl-2-oxobutanoic acid + NADPH + H+ (R04440, EC 1.1.1.86). Catalysed by ketol-acid reductoisomerase: ilvC.
- Alternative to steps 2-3: (S)-2-Acetolactate => (R)-2,3-Dihydroxy-3-methylbutanoate. (R)-2,3-Dihydroxy-3-methylbutanoate + NADP+ <=> (S)-2-Acetolactate + NADPH + H+ (R04439, EC 1.1.1.86). Catalysed by ketol-acid reductoisomerase: ilvC.
Step 4: (R)-2,3-Dihydroxy-3-methylbutanoate <=> 3-Methyl-2-oxobutanoic acid. (R)-2,3-Dihydroxy-3-methylbutanoate <=> 3-Methyl-2-oxobutanoic acid + H2O (R04441, EC 4.2.1.9). Catalysed by dihydroxy-acid dehydratase: SAB1938.
Step 5: 3-Methyl-2-oxobutanoic acid <=> L-Valine. L-Valine + 2-Oxoglutarate <=> 3-Methyl-2-oxobutanoic acid + L-Glutamate (R01214, EC 2.6.1.42). Catalysed by branched-chain amino acid aminotransferase: SAB0505.
Step 6: New starting compound: 2-Oxobutanoate <=> (S)-2-Aceto-2-hydroxybutanoate. Pyruvate + 2-Oxobutanoate <=> (S)-2-Aceto-2-hydroxybutanoate + CO2 (R08648, EC 2.2.1.6). Catalysed by acetolactate synthase I/II/III large subunit: ilvB, SAB2087c; acetolactate synthase I/III small subunit: ilvH.
Step 7: (S)-2-Aceto-2-hydroxybutanoate <=> (R)-3-Hydroxy-3-methyl-2-oxopentanoate (R05069, EC 1.1.1.86). Catalysed by ketol-acid reductoisomerase: ilvC.
Step 8: (R)-3-Hydroxy-3-methyl-2-oxopentanoate <=> (R)-2,3-Dihydroxy-3-methylpentanoate. (R)-2,3-Dihydroxy-3-methylpentanoate + NADP+ <=> (R)-3-Hydroxy-3-methyl-2-oxopentanoate + NADPH + H+ (R05068, EC 1.1.1.86). Catalysed by ketol-acid reductoisomerase: ilvC.
Step 9: (R)-2,3-Dihydroxy-3-methylpentanoate <=> (S)-3-Methyl-2-oxopentanoic acid. (R)-2,3-Dihydroxy-3-methylpentanoate <=> (S)-3-Methyl-2-oxopentanoic acid + H2O (R05070, EC 4.2.1.9). Catalysed by dihydroxy-acid dehydratase: SAB1938.
Step 10: (S)-3-Methyl-2-oxopentanoic acid <=> L-Isoleucine. L-Isoleucine + 2-Oxoglutarate <=> (S)-3-Methyl-2-oxopentanoic acid + L-Glutamate (R02199, EC 2.6.1.42). Catalysed by branched-chain amino acid aminotransferase: SAB0505.

Riboflavin biosynthesis, plants and bacteria, GTP => riboflavin/FMN/FAD (module M00125, complete in this genome)
Step 1: GTP <=> 2,5-Diamino-6-(5-phospho-D-ribosylamino)pyrimidin-4(3H)-one. GTP + 4 H2O <=> Formate + 2,5-Diamino-6-(5-phospho-D-ribosylamino)pyrimidin-4(3H)-one + 2 Orthophosphate (R00425, EC 3.5.4.25). Catalysed by 3,4-dihydroxy 2-butanone 4-phosphate synthase / GTP cyclohydrolase II: ribA (SAB1626c).
Step 2: 2,5-Diamino-6-(5-phospho-D-ribosylamino)pyrimidin-4(3H)-one <=> 5-Amino-6-(5'-phosphoribosylamino)uracil. 2,5-Diamino-6-(5-phospho-D-ribosylamino)pyrimidin-4(3H)-one + H2O <=> 5-Amino-6-(5'-phosphoribosylamino)uracil + Ammonia (R03459, EC 3.5.4.26). Catalysed by diaminohydroxyphosphoribosylaminopyrimidine deaminase / 5-amino-6-(5-phosphoribosylamino)uracil reductase: ribD (SAB1628c).
Step 3: 5-Amino-6-(5'-phosphoribosylamino)uracil <=> 5-Amino-6-(5'-phospho-D-ribitylamino)uracil. 5-Amino-6-(5'-phospho-D-ribitylamino)uracil + NADP+ <=> 5-Amino-6-(5'-phosphoribosylamino)uracil + NADPH + H+ (R03458, EC 1.1.1.193). Catalysed by diaminohydroxyphosphoribosylaminopyrimidine deaminase / 5-amino-6-(5-phosphoribosylamino)uracil reductase: ribD.
Step 4: 5-Amino-6-(5'-phospho-D-ribitylamino)uracil <=> 5-Amino-6-(1-D-ribitylamino)uracil. 5-Amino-6-(5'-phospho-D-ribitylamino)uracil + H2O <=> 5-Amino-6-(1-D-ribitylamino)uracil + Orthophosphate (R07280, EC 3.1.3.104). Catalysed by 5-amino-6-(5-phospho-D-ribitylamino)uracil phosphatase: SAB0840c.
Step 5: New starting compound: D-Ribulose 5-phosphate <=> L-3,4-Dihydroxybutan-2-one 4-phosphate. D-Ribulose 5-phosphate <=> L-3,4-Dihydroxybutan-2-one 4-phosphate + Formate (R07281, EC 4.1.99.12). Catalysed by 3,4-dihydroxy 2-butanone 4-phosphate synthase / GTP cyclohydrolase II: ribA.
Step 6: 5-Amino-6-(1-D-ribitylamino)uracil + L-3,4-Dihydroxybutan-2-one 4-phosphate <=> 6,7-Dimethyl-8-(D-ribityl)lumazine. 5-Amino-6-(1-D-ribitylamino)uracil + L-3,4-Dihydroxybutan-2-one 4-phosphate <=> 6,7-Dimethyl-8-(D-ribityl)lumazine + 2 H2O + Orthophosphate (R04457, EC 2.5.1.78). Catalysed by 6,7-dimethyl-8-ribityllumazine synthase: ribH (SAB1625c).
Step 7: 6,7-Dimethyl-8-(D-ribityl)lumazine <=> Riboflavin. 2 6,7-Dimethyl-8-(D-ribityl)lumazine <=> Riboflavin + 5-Amino-6-(1-D-ribitylamino)uracil (R00066, EC 2.5.1.9). Catalysed by riboflavin synthase: ribE (SAB1627c).
Step 8: Riboflavin <=> FMN. ATP + Riboflavin <=> ADP + FMN (R00549, EC 2.7.1.26). Catalysed by riboflavin kinase / FMN adenylyltransferase: ribC (SAB1134).
Step 9: FMN <=> FAD. ATP + FMN <=> Diphosphate + FAD (R00161, EC 2.7.7.2). Catalysed by riboflavin kinase / FMN adenylyltransferase: ribC.

Menaquinone biosynthesis, chorismate (+ polyprenyl-PP) => menaquinol (module M00116, complete in this genome)
Step 1: Chorismate <=> Isochorismate (R01717, EC 5.4.4.2). Catalysed by menaquinone-specific isochorismate synthase: SAB0909.
Step 2: Isochorismate <=> 2-Succinyl-5-enolpyruvyl-6-hydroxy-3-cyclohexene-1-carboxylate. Isochorismate + 2-Oxoglutarate <=> 2-Succinyl-5-enolpyruvyl-6-hydroxy-3-cyclohexene-1-carboxylate + CO2 (R08165, EC 2.2.1.9). Catalysed by 2-succinyl-5-enolpyruvyl-6-hydroxy-3-cyclohexene-1-carboxylate synthase: SAB0910.
Step 3: 2-Succinyl-5-enolpyruvyl-6-hydroxy-3-cyclohexene-1-carboxylate <=> (1R,6R)-6-Hydroxy-2-succinylcyclohexa-2,4-diene-1-carboxylate. 2-Succinyl-5-enolpyruvyl-6-hydroxy-3-cyclohexene-1-carboxylate <=> (1R,6R)-6-Hydroxy-2-succinylcyclohexa-2,4-diene-1-carboxylate + Pyruvate (R08166, EC 4.2.99.20). Catalysed by 2-succinyl-6-hydroxy-2,4-cyclohexadiene-1-carboxylate synthase: SAB0911.
Step 4: (1R,6R)-6-Hydroxy-2-succinylcyclohexa-2,4-diene-1-carboxylate <=> 2-Succinylbenzoate. 2-Succinylbenzoate + H2O <=> (1R,6R)-6-Hydroxy-2-succinylcyclohexa-2,4-diene-1-carboxylate (R04031, EC 4.2.1.113). Catalysed by o-succinylbenzoate synthase: SAB1650c.
Step 5: 2-Succinylbenzoate <=> 2-Succinylbenzoyl-CoA. ATP + 2-Succinylbenzoate + CoA <=> AMP + Diphosphate + 2-Succinylbenzoyl-CoA (R04030, EC 6.2.1.26). Catalysed by o-succinylbenzoate---CoA ligase: SAB1651c.
Step 6: 2-Succinylbenzoyl-CoA <=> 1,4-Dihydroxy-2-naphthoyl-CoA. 2-Succinylbenzoyl-CoA <=> 1,4-Dihydroxy-2-naphthoyl-CoA + H2O (R07263, EC 4.1.3.36). Catalysed by naphthoate synthase: menB (SAB0912).
Step 7: 1,4-Dihydroxy-2-naphthoyl-CoA <=> 1,4-Dihydroxy-2-naphthoate. 1,4-Dihydroxy-2-naphthoyl-CoA + H2O <=> 1,4-Dihydroxy-2-naphthoate + CoA (R07262, EC 3.1.2.28). Catalysed by 1,4-dihydroxy-2-naphthoyl-CoA hydrolase: SAB0810.
Step 8: 1,4-Dihydroxy-2-naphthoate + all-trans-Polyprenyl diphosphate <=> Demethylmenaquinol. all-trans-Polyprenyl diphosphate + 1,4-Dihydroxy-2-naphthoate <=> Demethylmenaquinol + Diphosphate + CO2 (R10757, EC 2.5.1.74). Catalysed by 1,4-dihydroxy-2-naphthoate polyprenyltransferase: SAB0908c.
Step 9: Demethylmenaquinol <=> Menaquinol. Demethylmenaquinol + S-Adenosyl-L-methionine <=> Menaquinol + S-Adenosyl-L-homocysteine (R09736, EC 2.1.1.163). Catalysed by demethylmenaquinone methyltransferase / 2-methoxy-6-polyprenyl-1,4-benzoquinol methylase: SAB1333c.

Shikimate pathway, phosphoenolpyruvate + erythrose-4P => chorismate (module M00022, complete in this genome)
Step 1: Phosphoenolpyruvate + D-Erythrose 4-phosphate <=> 2-Dehydro-3-deoxy-D-arabino-heptonate 7-phosphate. Phosphoenolpyruvate + D-Erythrose 4-phosphate + H2O <=> 2-Dehydro-3-deoxy-D-arabino-heptonate 7-phosphate + Orthophosphate (R01826, EC 2.5.1.54). Catalysed by 3-deoxy-7-phosphoheptulonate synthase / chorismate mutase: aroA (SAB1597c).
Step 2: 2-Dehydro-3-deoxy-D-arabino-heptonate 7-phosphate <=> 3-Dehydroquinate. 2-Dehydro-3-deoxy-D-arabino-heptonate 7-phosphate <=> 3-Dehydroquinate + Orthophosphate (R03083, EC 4.2.3.4). Catalysed by 3-dehydroquinate synthase: aroB (SAB1329c).
Step 3: 3-Dehydroquinate <=> 3-Dehydroshikimate. 3-Dehydroquinate <=> 3-Dehydroshikimate + H2O (R03084, EC 4.2.1.10). Catalysed by 3-dehydroquinate dehydratase I: SAB0760.
Step 4: 3-Dehydroshikimate <=> Shikimate. Shikimate + NADP+ <=> 3-Dehydroshikimate + NADPH + H+ (R02413, EC 1.1.1.25). Catalysed by shikimate dehydrogenase: aroE (SAB1468c).
Step 5: Shikimate <=> Shikimate 3-phosphate. ATP + Shikimate <=> ADP + Shikimate 3-phosphate (R02412, EC 2.7.1.71). Catalysed by shikimate kinase: SAB1410c.
Step 6: Shikimate 3-phosphate <=> 5-O-(1-Carboxyvinyl)-3-phosphoshikimate. Phosphoenolpyruvate + Shikimate 3-phosphate <=> Orthophosphate + 5-O-(1-Carboxyvinyl)-3-phosphoshikimate (R03460, EC 2.5.1.19). Catalysed by 3-phosphoshikimate 1-carboxyvinyltransferase: aroA (SAB1328c).
Step 7: 5-O-(1-Carboxyvinyl)-3-phosphoshikimate <=> Chorismate. 5-O-(1-Carboxyvinyl)-3-phosphoshikimate <=> Chorismate + Orthophosphate (R01714, EC 4.2.3.5). Catalysed by chorismate synthase: aroC (SAB1330c).

Staphyloferrin B biosynthesis, L-serine => staphyloferrin B (module M00875, complete in this genome)
Step 1: L-Serine <=> O-Phospho-L-serine. ATP + L-Serine <=> ADP + O-Phospho-L-serine (R12344, EC 2.7.1.225). Catalysed by L-serine kinase (ATP) / ParB family transcriptional regulator, heme-responsive regulator: SAB0063.
Step 2: O-Phospho-L-serine <=> N-[(2S)-2-Amino-2-carboxyethyl]-L-glutamate. O-Phospho-L-serine + L-Glutamate <=> N-[(2S)-2-Amino-2-carboxyethyl]-L-glutamate + Orthophosphate (R11705, EC 2.5.1.140). Catalysed by N-(2-amino-2-carboxyethyl)-L-glutamate synthase: SAB0055.
Step 3: N-[(2S)-2-Amino-2-carboxyethyl]-L-glutamate <=> L-2,3-Diaminopropanoate. N-[(2S)-2-Amino-2-carboxyethyl]-L-glutamate + NAD+ + H2O <=> 2-Oxoglutarate + L-2,3-Diaminopropanoate + NADH + H+ (R11655, EC 1.5.1.51). Catalysed by N-[(2S)-2-amino-2-carboxyethyl]-L-glutamate dehydrogenase: SAB0056.
Step 4: L-2,3-Diaminopropanoate + Citrate <=> 2-[(L-Alanin-3-ylcarbamoyl)methyl]-2-hydroxybutanedioate. ATP + L-2,3-Diaminopropanoate + Citrate <=> AMP + Diphosphate + 2-[(L-Alanin-3-ylcarbamoyl)methyl]-2-hydroxybutanedioate (R12308, EC 6.3.2.54). Catalysed by L-2,3-diaminopropanoate---citrate ligase: SAB0059.
Step 5: 2-[(L-Alanin-3-ylcarbamoyl)methyl]-2-hydroxybutanedioate <=> 2-[(2-Aminoethylcarbamoyl)methyl]-2-hydroxybutanedioate. 2-[(L-Alanin-3-ylcarbamoyl)methyl]-2-hydroxybutanedioate <=> 2-[(2-Aminoethylcarbamoyl)methyl]-2-hydroxybutanedioate + CO2 (R12309, EC 4.1.1.117). Catalysed by 2-[(L-alanin-3-ylcarbamoyl)methyl]-2-hydroxybutanedioate decarboxylase: SAB0062.
Step 6: 2-[(2-Aminoethylcarbamoyl)methyl]-2-hydroxybutanedioate <=> 2-[(L-Alanin-3-ylcarbamoyl)methyl]-3-(2-aminoethylcarbamoyl)-2-hydroxypropanoate. ATP + 2-[(2-Aminoethylcarbamoyl)methyl]-2-hydroxybutanedioate + L-2,3-Diaminopropanoate <=> AMP + Diphosphate + 2-[(L-Alanin-3-ylcarbamoyl)methyl]-3-(2-aminoethylcarbamoyl)-2-hydroxypropanoate (R12311, EC 6.3.2.55). Catalysed by 2-[(L-alanin-3-ylcarbamoyl)methyl]-3-(2-aminoethylcarbamoyl)-2-hydroxypropanoate/diaminobutyryl-citryl-ethanolamine synthase: SAB0060.
Step 7: 2-[(L-Alanin-3-ylcarbamoyl)methyl]-3-(2-aminoethylcarbamoyl)-2-hydroxypropanoate <=> Staphyloferrin B. ATP + 2-[(L-Alanin-3-ylcarbamoyl)methyl]-3-(2-aminoethylcarbamoyl)-2-hydroxypropanoate + 2-Oxoglutarate <=> AMP + Diphosphate + Staphyloferrin B (R12312, EC 6.3.2.56). Catalysed by staphyloferrin B/achromobactin synthase: SAB0057.

Tryptophan biosynthesis, chorismate => tryptophan (module M00023, complete in this genome)
Step 1: Chorismate <=> Anthranilate. Chorismate + Ammonia <=> Anthranilate + Pyruvate + H2O (R00985, EC 4.1.3.27). Catalysed by anthranilate synthase component I: trpE (SAB1222); anthranilate synthase component II: trpG (SAB1223). Alternatively: Chorismate + L-Glutamine <=> Anthranilate + Pyruvate + L-Glutamate (R00986, EC 4.1.3.27). Catalysed by anthranilate synthase component I: trpE; anthranilate synthase component II: trpG.
Step 2: Anthranilate <=> N-(5-Phospho-D-ribosyl)anthranilate. N-(5-Phospho-D-ribosyl)anthranilate + Diphosphate <=> Anthranilate + 5-Phospho-alpha-D-ribose 1-diphosphate (R01073, EC 2.4.2.18). Catalysed by anthranilate phosphoribosyltransferase: trpD (SAB1224).
Step 3: N-(5-Phospho-D-ribosyl)anthranilate <=> 1-(2-Carboxyphenylamino)-1-deoxy-D-ribulose 5-phosphate (R03509, EC 5.3.1.24). Catalysed by phosphoribosylanthranilate isomerase: trpF (SAB1226).
Step 4: 1-(2-Carboxyphenylamino)-1-deoxy-D-ribulose 5-phosphate <=> Indoleglycerol phosphate. 1-(2-Carboxyphenylamino)-1-deoxy-D-ribulose 5-phosphate <=> Indoleglycerol phosphate + CO2 + H2O (R03508, EC 4.1.1.48). Catalysed by indole-3-glycerol phosphate synthase: trpC (SAB1225).
Step 5: Indoleglycerol phosphate <=> L-Tryptophan. L-Serine + Indoleglycerol phosphate <=> L-Tryptophan + D-Glyceraldehyde 3-phosphate + H2O (R02722, EC 4.2.1.20). Catalysed by tryptophan synthase alpha chain: trpA (SAB1228); tryptophan synthase beta chain: trpB (SAB1227).

Threonine biosynthesis, aspartate => homoserine => threonine (module M00018, complete in this genome)
Step 1: L-Aspartate <=> 4-Phospho-L-aspartate. ATP + L-Aspartate <=> ADP + 4-Phospho-L-aspartate (R00480, EC 2.7.2.4). Catalysed by aspartate kinase: SAB1185c, lysC (SAB1248).
Step 2: 4-Phospho-L-aspartate <=> L-Aspartate 4-semialdehyde. L-Aspartate 4-semialdehyde + Orthophosphate + NADP+ <=> 4-Phospho-L-aspartate + NADPH + H+ (R02291, EC 1.2.1.11). Catalysed by aspartate-semialdehyde dehydrogenase: asd (SAB1249).
Step 3: L-Aspartate 4-semialdehyde <=> L-Homoserine. L-Homoserine + NAD+ <=> L-Aspartate 4-semialdehyde + NADH + H+ (R01773, EC 1.1.1.3). Catalysed by homoserine dehydrogenase: SAB1186. Alternatively: L-Homoserine + NADP+ <=> L-Aspartate 4-semialdehyde + NADPH + H+ (R01775, EC 1.1.1.3). Catalysed by homoserine dehydrogenase: SAB1186.
Step 4: L-Homoserine <=> O-Phospho-L-homoserine. ATP + L-Homoserine <=> ADP + O-Phospho-L-homoserine (R01771, EC 2.7.1.39). Catalysed by homoserine kinase: thrB (SAB1188).
Step 5: O-Phospho-L-homoserine <=> L-Threonine. O-Phospho-L-homoserine + H2O <=> L-Threonine + Orthophosphate (R01466, EC 4.2.3.1). Catalysed by threonine synthase: thrC (SAB1187).

Pantothenate biosynthesis, valine/L-aspartate => pantothenate (module M00119, complete in this genome)
Step 1: L-Valine <=> 3-Methyl-2-oxobutanoic acid. Reaction R01214 (SAB0505), as in step 5 of module M00019.
Step 2: 3-Methyl-2-oxobutanoic acid <=> 2-Dehydropantoate. 5,10-Methylenetetrahydrofolate + 3-Methyl-2-oxobutanoic acid + H2O <=> Tetrahydrofolate + 2-Dehydropantoate (R01226, EC 2.1.2.11). Catalysed by 3-methyl-2-oxobutanoate hydroxymethyltransferase: panB (SAB2472c).
Step 3: 2-Dehydropantoate <=> (R)-Pantoate. (R)-Pantoate + NADP+ <=> 2-Dehydropantoate + NADPH + H+ (R02472, EC 1.1.1.169). Catalysed by 2-dehydropantoate 2-reductase: SAB2325c, SAB2473.
Step 4: New starting compound: L-Aspartate <=> beta-Alanine. L-Aspartate <=> beta-Alanine + CO2 (R00489, EC 4.1.1.11). Catalysed by aspartate 1-decarboxylase: panD (SAB2470c).
Step 5: (R)-Pantoate + beta-Alanine <=> Pantothenate. ATP + (R)-Pantoate + beta-Alanine <=> AMP + Diphosphate + Pantothenate (R02473, EC 6.3.2.1). Catalysed by pantoate--beta-alanine ligase: panC (SAB2471c).

Staphyloxanthin biosynthesis, bacteria, farnesyl-PP => staphyloxanthin (module M01038, complete in this genome)
Step 1: trans,trans-Farnesyl diphosphate <=> Presqualene diphosphate. 2 trans,trans-Farnesyl diphosphate <=> Diphosphate + Presqualene diphosphate (R00702, EC 2.5.1.96). Catalysed by 4,4'-diapophytoene synthase: crtM (SAB2435c).
Step 2: Presqualene diphosphate <=> 4,4'-Diapophytoene. Presqualene diphosphate <=> 4,4'-Diapophytoene + Diphosphate (R09793, EC 2.5.1.96). Catalysed by 4,4'-diapophytoene synthase: crtM.
Step 3: 4,4'-Diapophytoene <=> 4,4'-Diaponeurosporene. 4,4'-Diapophytoene + 3 FAD <=> 4,4'-Diaponeurosporene + 3 FADH2 (R07653, EC 1.3.8.2). Catalysed by 4,4'-diapophytoene desaturase: crtN (SAB2434c).
Step 4: 4,4'-Diaponeurosporene => 4,4'-Diaponeurosporen-4-al. 4,4'-Diaponeurosporene + 2 Reduced acceptor + 2 Oxygen <=> 4,4'-Diaponeurosporen-4-al + 2 Acceptor + 3 H2O (R09727, EC 1.14.99.44). Catalysed by diapolycopene oxygenase: SAB2437c.
Step 5: 4,4'-Diaponeurosporen-4-al => 4,4'-Diaponeurosporenic acid. 4,4'-Diaponeurosporen-4-al + Reduced acceptor + Oxygen <=> 4,4'-Diaponeurosporenic acid + Acceptor + H2O (R09728, EC 1.2.99.-). Catalysed by 4,4'-diapolycopenoate synthase / 4,4'-diaponeurosporenal dehydrogenase: SAB1857; diapolycopene oxygenase: SAB2437c.
Step 6: 4,4'-Diaponeurosporenic acid <=> Glucosyl-4,4'-diaponeurosporenoate (R07655, EC 2.4.1.-). Catalysed by 4,4'-diaponeurosporenoate glycosyltransferase: SAB2436c.
Step 7: Glucosyl-4,4'-diaponeurosporenoate <=> Staphyloxanthin (R07656, EC 2.3.1.-). Catalysed by glycosyl-4,4'-diaponeurosporenoate acyltransferase: SAB2438c.

Leucine biosynthesis, 2-oxoisovalerate => 2-oxoisocaproate (module M00432, complete in this genome)
Step 1: 3-Methyl-2-oxobutanoic acid + Acetyl-CoA <=> alpha-Isopropylmalate. alpha-Isopropylmalate + CoA <=> Acetyl-CoA + 3-Methyl-2-oxobutanoic acid + H2O (R01213, EC 2.3.3.13). Catalysed by 2-isopropylmalate synthase: leuA (SAB1942).
Step 2: alpha-Isopropylmalate <=> (2R,3S)-3-Isopropylmalate. alpha-Isopropylmalate <=> 2-Isopropylmaleate + H2O (R03968, EC 4.2.1.33). Catalysed by 3-isopropylmalate/(R)-2-methylmalate dehydratase large subunit: leuC (SAB1944); 3-isopropylmalate/(R)-2-methylmalate dehydratase small subunit: leuD (SAB1945). Then: (2R,3S)-3-Isopropylmalate <=> 2-Isopropylmaleate + H2O (R04001, EC 4.2.1.33). Catalysed by 3-isopropylmalate/(R)-2-methylmalate dehydratase large subunit: leuC; 3-isopropylmalate/(R)-2-methylmalate dehydratase small subunit: leuD.
Step 3: (2R,3S)-3-Isopropylmalate => 4-Methyl-2-oxopentanoate. (2R,3S)-3-Isopropylmalate + NAD+ <=> (2S)-2-Isopropyl-3-oxosuccinate + NADH + H+ (R04426, EC 1.1.1.85). Catalysed by 3-isopropylmalate dehydrogenase: leuB (SAB1943). Then: 4-Methyl-2-oxopentanoate + CO2 <=> (2S)-2-Isopropyl-3-oxosuccinate (R01652). Non-enzymatic.

C10-C20 isoprenoid biosynthesis, bacteria (module M00364, complete in this genome)
Step 1: Dimethylallyl diphosphate + Isopentenyl diphosphate <=> Geranyl diphosphate. Dimethylallyl diphosphate + Isopentenyl diphosphate <=> Diphosphate + Geranyl diphosphate (R01658, EC 2.5.1.1). Catalysed by geranylgeranyl diphosphate synthase, type II: SAB1394c.
Step 2: Geranyl diphosphate + Isopentenyl diphosphate <=> trans,trans-Farnesyl diphosphate. Geranyl diphosphate + Isopentenyl diphosphate <=> Diphosphate + trans,trans-Farnesyl diphosphate (R02003, EC 2.5.1.10). Catalysed by geranylgeranyl diphosphate synthase, type II: SAB1394c.
Step 3: trans,trans-Farnesyl diphosphate + Isopentenyl diphosphate <=> Geranylgeranyl diphosphate. trans,trans-Farnesyl diphosphate + Isopentenyl diphosphate <=> Diphosphate + Geranylgeranyl diphosphate (R02061, EC 2.5.1.29). Catalysed by geranylgeranyl diphosphate synthase, type II: SAB1394c.

Staphyloferrin A biosynthesis, L-ornithine => staphyloferrin A (module M00876, complete in this genome)
Step 1: L-Ornithine <=> D-Ornithine (R00672, EC 5.1.1.12). Catalysed by ornithine racemase: SAB2059c.
Step 2: D-Ornithine + Citrate <=> N5-Citryl-D-ornithine. D-Ornithine + Citrate + ATP <=> N5-Citryl-D-ornithine + AMP + Diphosphate (R12353, EC 6.3.2.58). Catalysed by D-ornithine---citrate ligase: SAB2062.
Step 3: N5-Citryl-D-ornithine + Citrate <=> Staphyloferrin A. N5-Citryl-D-ornithine + Citrate + ATP <=> Staphyloferrin A + AMP + Diphosphate (R12354, EC 6.3.2.57). Catalysed by staphyloferrin A synthase: SAB2060c.

Cysteine biosynthesis, serine => cysteine (module M00021, complete in this genome)
Step 1: L-Serine <=> O-Acetyl-L-serine. L-Serine + Acetyl-CoA <=> O-Acetyl-L-serine + CoA (R00586, EC 2.3.1.30). Catalysed by serine O-acetyltransferase: cysE (SAB0479).
Step 2: O-Acetyl-L-serine + Hydrogen sulfide <=> L-Cysteine. O-Acetyl-L-serine + Hydrogen sulfide <=> L-Cysteine + Acetate (R00897, EC 2.5.1.47). Catalysed by cysteine synthase: SAB0462.

Histidine biosynthesis, PRPP => histidine (module M00026, partly present)
Step 1: 5-Phospho-alpha-D-ribose 1-diphosphate <=> 1-(5-Phospho-D-ribosyl)-ATP. 1-(5-Phospho-D-ribosyl)-ATP + Diphosphate <=> ATP + 5-Phospho-alpha-D-ribose 1-diphosphate (R01071, EC 2.4.2.17). Catalysed by ATP phosphoribosyltransferase: hisG (SAB2555c).
Step 2: 1-(5-Phospho-D-ribosyl)-ATP <=> Phosphoribosyl-AMP. 1-(5-Phospho-D-ribosyl)-ATP + H2O <=> Phosphoribosyl-AMP + Diphosphate (R04035, EC 3.6.1.31). Catalysed by phosphoribosyl-AMP cyclohydrolase / phosphoribosyl-ATP pyrophosphohydrolase: hisIE (SAB2548c).
Step 3: Phosphoribosyl-AMP <=> 5-(5-Phospho-D-ribosylaminoformimino)-1-(5-phosphoribosyl)-imidazole-4-carboxamide. Phosphoribosyl-AMP + H2O <=> 5-(5-Phospho-D-ribosylaminoformimino)-1-(5-phosphoribosyl)-imidazole-4-carboxamide (R04037, EC 3.5.4.19). Catalysed by phosphoribosyl-AMP cyclohydrolase / phosphoribosyl-ATP pyrophosphohydrolase: hisIE.
Step 4: 5-(5-Phospho-D-ribosylaminoformimino)-1-(5-phosphoribosyl)-imidazole-4-carboxamide <=> N-(5'-Phospho-D-1'-ribulosylformimino)-5-amino-1-(5''-phospho-D-ribosyl)-4-imidazolecarboxamide (R04640, EC 5.3.1.16). Catalysed by phosphoribosylformimino-5-aminoimidazole carboxamide ribotide isomerase: hisA (SAB2550c).
Step 5: N-(5'-Phospho-D-1'-ribulosylformimino)-5-amino-1-(5''-phospho-D-ribosyl)-4-imidazolecarboxamide <=> D-erythro-1-(Imidazol-4-yl)glycerol 3-phosphate. N-(5'-Phospho-D-1'-ribulosylformimino)-5-amino-1-(5''-phospho-D-ribosyl)-4-imidazolecarboxamide + L-Glutamine <=> D-erythro-1-(Imidazol-4-yl)glycerol 3-phosphate + 1-(5'-Phosphoribosyl)-5-amino-4-imidazolecarboxamide + L-Glutamate (R04558, EC 4.3.2.10). Catalysed by imidazole glycerol-phosphate synthase subunit HisF: hisF (SAB2549c); imidazole glycerol-phosphate synthase subunit HisH: hisH (SAB2551c).
Step 6: D-erythro-1-(Imidazol-4-yl)glycerol 3-phosphate <=> 3-(Imidazol-4-yl)-2-oxopropyl phosphate. D-erythro-1-(Imidazol-4-yl)glycerol 3-phosphate <=> 3-(Imidazol-4-yl)-2-oxopropyl phosphate + H2O (R03457, EC 4.2.1.19). Catalysed by imidazoleglycerol-phosphate dehydratase: hisB (SAB2552c).
Step 7: 3-(Imidazol-4-yl)-2-oxopropyl phosphate <=> L-Histidinol phosphate. L-Histidinol phosphate + 2-Oxoglutarate <=> 3-(Imidazol-4-yl)-2-oxopropyl phosphate + L-Glutamate (R03243, EC 2.6.1.9). Catalysed by histidinol-phosphate aminotransferase: SAB0673.
Step 8: L-Histidinol phosphate <=> L-Histidinol. Reaction R03013. No gene is listed for this step.
Step 9: L-Histidinol <=> L-Histidinal. L-Histidinol + NAD+ <=> L-Histidinal + NADH + H+ (R03012, EC 1.1.1.23). Catalysed by histidinol dehydrogenase: hisD (SAB2554c).
Step 10: L-Histidinal <=> L-Histidine. L-Histidinal + H2O + NAD+ <=> L-Histidine + NADH + H+ (R01163, EC 1.1.1.23). Catalysed by histidinol dehydrogenase: hisD.

Heme biosynthesis, plants and bacteria, glutamate => heme (module M00121, partly present)
Step 1: L-Glutamate <=> L-Glutamyl-tRNA(Glu). Reaction R05578. No gene is listed for this step.
Step 2: L-Glutamyl-tRNA(Glu) <=> (S)-4-Amino-5-oxopentanoate. L-Glutamyl-tRNA(Glu) + NADPH + H+ <=> (S)-4-Amino-5-oxopentanoate + tRNA(Glu) + NADP+ (R04109, EC 1.2.1.70). Catalysed by glutamyl-tRNA reductase: hemA (SAB1532c).
Step 3: (S)-4-Amino-5-oxopentanoate <=> 5-Aminolevulinate. 5-Aminolevulinate <=> (S)-4-Amino-5-oxopentanoate (R02272, EC 5.4.3.8). Catalysed by glutamate-1-semialdehyde 2,1-aminomutase: hemL (SAB1527c), SAB1797.
Step 4: 5-Aminolevulinate <=> Porphobilinogen. 2 5-Aminolevulinate <=> Porphobilinogen + 2 H2O (R00036, EC 4.2.1.24). Catalysed by porphobilinogen synthase: hemB (SAB1528c).
Step 5: Porphobilinogen <=> Hydroxymethylbilane. 4 Porphobilinogen + H2O <=> Hydroxymethylbilane + 4 Ammonia (R00084, EC 2.5.1.61). Catalysed by hydroxymethylbilane synthase: hemC (SAB1530c).
Step 6: Hydroxymethylbilane <=> Uroporphyrinogen III. Hydroxymethylbilane <=> Uroporphyrinogen III + H2O (R03165, EC 4.2.1.75). Catalysed by uroporphyrinogen-III synthase: hemD (SAB1529c).
Step 7: Uroporphyrinogen III <=> Coproporphyrinogen III. Uroporphyrinogen III <=> Coproporphyrinogen III + 4 CO2 (R03197, EC 4.1.1.37). Catalysed by uroporphyrinogen decarboxylase: hemE (SAB1765c).
Step 8: Coproporphyrinogen III <=> Protoporphyrinogen IX. Reaction R03220 or R06895. No gene is listed for this step.
Step 9: Protoporphyrinogen IX <=> Protoporphyrin. Protoporphyrinogen IX + 3 Oxygen <=> Protoporphyrin + 3 Hydrogen peroxide (R03222, EC 1.3.3.4). Catalysed by protoporphyrinogen/coproporphyrinogen III oxidase: hemY (SAB1763c).
Step 10: Protoporphyrin <=> Heme. Protoporphyrin + Fe2+ <=> Heme + 2 H+ (R00310, EC 4.98.1.1). Catalysed by protoporphyrin/coproporphyrin ferrochelatase: hemH (SAB1764c).

Siroheme biosynthesis, glutamyl-tRNA => siroheme (module M00846, partly present)
Step 1: L-Glutamyl-tRNA(Glu) <=> (S)-4-Amino-5-oxopentanoate. Reaction R04109 (hemA), as in step 2 of module M00121.
Step 2: (S)-4-Amino-5-oxopentanoate <=> 5-Aminolevulinate. Reaction R02272 (hemL, SAB1797), as in step 3 of module M00121.
Step 3: 5-Aminolevulinate <=> Porphobilinogen. Reaction R00036 (hemB), as in step 4 of module M00121.
Step 4: Porphobilinogen <=> Hydroxymethylbilane. Reaction R00084 (hemC), as in step 5 of module M00121.
Step 5: Hydroxymethylbilane <=> Uroporphyrinogen III. Reaction R03165 (hemD), as in step 6 of module M00121.
Step 6: Uroporphyrinogen III <=> Precorrin 2. 2 S-Adenosyl-L-methionine + Uroporphyrinogen III <=> 2 S-Adenosyl-L-homocysteine + Precorrin 2 (R03194, EC 2.1.1.107). Catalysed by uroporphyrin-III C-methyltransferase: SAB2278c.
Step 7: Precorrin 2 <=> Sirohydrochlorin. Precorrin 2 + NAD+ <=> Sirohydrochlorin + NADH + H+ (R03947, EC 1.3.1.76). Catalysed by precorrin-2 dehydrogenase: SAB2493c.
Step 8: Sirohydrochlorin <=> Siroheme. Reaction R02864. No gene is listed for this step.

Lysine biosynthesis, DAP aminotransferase pathway, aspartate => lysine (module M00527, partly present)
Step 1: L-Aspartate <=> 4-Phospho-L-aspartate. Reaction R00480 (SAB1185c, lysC), as in step 1 of module M00018.
Step 2: 4-Phospho-L-aspartate <=> L-Aspartate 4-semialdehyde. Reaction R02291 (asd), as in step 2 of module M00018.
Step 3: L-Aspartate 4-semialdehyde <=> (2S,4S)-4-Hydroxy-2,3,4,5-tetrahydrodipicolinate. L-Aspartate 4-semialdehyde + Pyruvate <=> (2S,4S)-4-Hydroxy-2,3,4,5-tetrahydrodipicolinate + H2O (R10147, EC 4.3.3.7). Catalysed by 4-hydroxy-tetrahydrodipicolinate synthase: dapA (SAB1250).
Step 4: (2S,4S)-4-Hydroxy-2,3,4,5-tetrahydrodipicolinate <=> 2,3,4,5-Tetrahydrodipicolinate. 2,3,4,5-Tetrahydrodipicolinate + NAD+ + H2O <=> (2S,4S)-4-Hydroxy-2,3,4,5-tetrahydrodipicolinate + NADH + H+ (R04198, EC 1.17.1.8). Catalysed by 4-hydroxy-tetrahydrodipicolinate reductase: dapB (SAB1251). Alternatively: 2,3,4,5-Tetrahydrodipicolinate + NADP+ + H2O <=> (2S,4S)-4-Hydroxy-2,3,4,5-tetrahydrodipicolinate + NADPH + H+ (R04199, EC 1.17.1.8). Catalysed by 4-hydroxy-tetrahydrodipicolinate reductase: dapB.
Step 5: 2,3,4,5-Tetrahydrodipicolinate <=> LL-2,6-Diaminoheptanedioate. Reaction R07613. No gene is listed for this step.
Step 6: LL-2,6-Diaminoheptanedioate <=> meso-2,6-Diaminoheptanedioate. Reaction R02735. No gene is listed for this step.
Step 7: meso-2,6-Diaminoheptanedioate <=> L-Lysine. meso-2,6-Diaminoheptanedioate <=> L-Lysine + CO2 (R00451, EC 4.1.1.20). Catalysed by diaminopimelate decarboxylase: lysA (SAB1255).

C5 isoprenoid biosynthesis, mevalonate pathway (module M00095, partly present)
Step 1: Acetyl-CoA <=> Acetoacetyl-CoA. 2 Acetyl-CoA <=> CoA + Acetoacetyl-CoA (R00238, EC 2.3.1.16, 2.3.1.9). Catalysed by acetyl-CoA C-acetyltransferase: th1 (SAB0304), SAB0526; acetyl-CoA acyltransferase: SAB0170c.
Step 2: Acetoacetyl-CoA + Acetyl-CoA <=> (S)-3-Hydroxy-3-methylglutaryl-CoA. (S)-3-Hydroxy-3-methylglutaryl-CoA + CoA <=> Acetyl-CoA + H2O + Acetoacetyl-CoA (R01978, EC 2.3.3.10). Catalysed by hydroxymethylglutaryl-CoA synthase: mvaS (SAB2420).
Step 3: (S)-3-Hydroxy-3-methylglutaryl-CoA <=> (R)-Mevalonate. Reaction R02082. No gene is listed for this step.
Step 4: (R)-Mevalonate <=> (R)-5-Phosphomevalonate. ATP + (R)-Mevalonate <=> ADP + (R)-5-Phosphomevalonate (R02245, EC 2.7.1.36). Catalysed by mevalonate kinase: mvaK1 (SAB0540).
Step 5: (R)-5-Phosphomevalonate <=> (R)-5-Diphosphomevalonate. ATP + (R)-5-Phosphomevalonate <=> ADP + (R)-5-Diphosphomevalonate (R03245, EC 2.7.4.2). Catalysed by phosphomevalonate kinase: mvaK2 (SAB0542).
Step 6: (R)-5-Diphosphomevalonate <=> Isopentenyl diphosphate. ATP + (R)-5-Diphosphomevalonate <=> ADP + Orthophosphate + Isopentenyl diphosphate + CO2 (R01121, EC 4.1.1.33). Catalysed by diphosphomevalonate decarboxylase: mvaD (SAB0541).
Step 7: Isopentenyl diphosphate <=> Dimethylallyl diphosphate (R01123, EC 5.3.3.2). Catalysed by isopentenyl-diphosphate Delta-isomerase: fni (SAB2225c).

Ornithine-ammonia cycle (module M00978, partly present)
Step 1: Ammonia <=> L-Glutamine. ATP + L-Glutamate + Ammonia <=> ADP + Orthophosphate + L-Glutamine (R00253, EC 6.3.1.2). Catalysed by glutamine synthetase: glnA (SAB1172).
Step 2: L-Glutamine <=> Carbamoyl phosphate. 2 ATP + L-Glutamine + HCO3- + H2O <=> 2 ADP + Orthophosphate + L-Glutamate + Carbamoyl phosphate (R00575, EC 6.3.5.5). Catalysed by carbamoyl-phosphate synthase large subunit: pyrAB (SAB1067); carbamoyl-phosphate synthase small subunit: pyrAA (SAB1066).
Step 3: Carbamoyl phosphate <=> L-Citrulline. Carbamoyl phosphate + L-Ornithine <=> Orthophosphate + L-Citrulline (R01398, EC 2.1.3.3). Catalysed by ornithine carbamoyltransferase: SAB1033, arcB (SAB2509c).
Step 4: L-Citrulline <=> N-(L-Arginino)succinate. ATP + L-Citrulline + L-Aspartate <=> AMP + Diphosphate + N-(L-Arginino)succinate (R01954, EC 6.3.4.5). Catalysed by argininosuccinate synthase: argG (SAB0829c).
Step 5: N-(L-Arginino)succinate <=> L-Arginine. N-(L-Arginino)succinate <=> Fumarate + L-Arginine (R01086, EC 4.3.2.1). Catalysed by argininosuccinate lyase: argH (SAB0828c).
Step 6: L-Arginine <=> CO2 + Ammonia. Reaction R13308. No gene is listed for this step.

Phenylalanine biosynthesis, chorismate => phenylpyruvate => phenylalanine (module M00024, partly present)
Step 1: Chorismate <=> Prephenate (R01715, EC 5.4.99.5). Catalysed by chorismate mutase: SAB1512c; 3-deoxy-7-phosphoheptulonate synthase / chorismate mutase: aroA.
Step 2: Prephenate <=> Phenylpyruvate. Prephenate <=> Phenylpyruvate + H2O + CO2 (R01373, EC 4.2.1.51). Catalysed by prephenate dehydratase: SAB1852.
Step 3: Phenylpyruvate <=> L-Phenylalanine. L-Phenylalanine + 2-Oxoglutarate <=> Phenylpyruvate + L-Glutamate (R00694, EC 2.6.1.9). Catalysed by histidinol-phosphate aminotransferase: SAB0673.

Further reactions
- 3-Oxo-OPC8-CoA <=> OPC6-CoA. OPC6-CoA + Acetyl-CoA <=> CoA + 3-Oxo-OPC8-CoA (R07891, EC 2.3.1.16). Catalysed by acetyl-CoA acyltransferase: SAB0170c.
- 3-Oxo-OPC6-CoA <=> OPC4-CoA. OPC4-CoA + Acetyl-CoA <=> CoA + 3-Oxo-OPC6-CoA (R07895, EC 2.3.1.16). Catalysed by acetyl-CoA acyltransferase: SAB0170c.
- 3-Oxo-OPC4-CoA <=> (+)-7-Isojasmonic acid CoA. (+)-7-Isojasmonic acid CoA + Acetyl-CoA <=> CoA + 3-Oxo-OPC4-CoA (R07899, EC 2.3.1.16). Catalysed by acetyl-CoA acyltransferase: SAB0170c.
- (S)-3-Hydroxy-3-methylglutaryl-CoA <=> (R)-Mevalonate. (R)-Mevalonate + CoA + 2 NAD+ <=> (S)-3-Hydroxy-3-methylglutaryl-CoA + 2 NADH + 2 H+ (R02081, EC 1.1.1.88). Catalysed by hydroxymethylglutaryl-CoA reductase: mvaA (SAB2419c).
- 2-Phosphoglycolate <=> Glycolate. 2-Phosphoglycolate + H2O <=> Glycolate + Orthophosphate (R01334, EC 3.1.3.18). Catalysed by phosphoglycolate phosphatase: SAB0506, SAB0522.
- Hydrogen peroxide <=> Oxygen. 2 Hydrogen peroxide <=> Oxygen + 2 H2O (R00009, EC 1.11.1.6). Catalysed by catalase: SAB1192.
- Glycine <=> L-Serine. 5,10-Methylenetetrahydrofolate + Glycine + H2O <=> Tetrahydrofolate + L-Serine (R00945, EC 2.1.2.1). Catalysed by glycine hydroxymethyltransferase: glyA (SAB1997c).
- Hydroxypyruvate <=> D-Glycerate. D-Glycerate + NAD+ <=> Hydroxypyruvate + NADH + H+ (R01388, EC 1.1.1.26). Catalysed by glyoxylate reductase: SAB0796.
- Glycine <=> Ammonia. Glycine + Tetrahydrofolate + NAD+ <=> 5,10-Methylenetetrahydrofolate + Ammonia + CO2 + NADH + H+ (R01221, EC 1.4.1.27). Catalysed by glycine cleavage system P protein (glycine dehydrogenase) subunit 1: SAB1408c; glycine cleavage system P protein (glycine dehydrogenase) subunit 2: SAB1407c; dihydrolipoyl dehydrogenase: pdhD (SAB0962), SAB1391c; glycine cleavage system T protein (aminomethyltransferase): gcvT (SAB1409c); glycine cleavage system H protein: gcvH (SAB0764).
- 2-Methoxy-6-all-trans-polyprenyl-1,4-benzoquinol <=> 5-Methoxy-2-methyl-3-(all-trans-polyprenyl)benzene-1,4-diol. S-Adenosyl-L-methionine + 2-Methoxy-6-all-trans-polyprenyl-1,4-benzoquinol <=> S-Adenosyl-L-homocysteine + 5-Methoxy-2-methyl-3-(all-trans-polyprenyl)benzene-1,4-diol (R09737, EC 2.1.1.201). Catalysed by demethylmenaquinone methyltransferase / 2-methoxy-6-polyprenyl-1,4-benzoquinol methylase: SAB1333c.
- D-Fructose 6-phosphate <=> D-Mannose 6-phosphate. D-Mannose 6-phosphate <=> D-Fructose 6-phosphate (R00772, EC 5.3.1.8). Catalysed by mannose-6-phosphate isomerase: SAB2027c, pmi (SAB2517).
- 4-(Cytidine 5'-diphospho)-2-C-methyl-D-erythritol <=> 2-Phospho-4-(cytidine 5'-diphospho)-2-C-methyl-D-erythritol. 4-(Cytidine 5'-diphospho)-2-C-methyl-D-erythritol + ATP <=> 2-Phospho-4-(cytidine 5'-diphospho)-2-C-methyl-D-erythritol + ADP (R05634, EC 2.7.1.148). Catalysed by 4-diphosphocytidyl-2-C-methyl-D-erythritol kinase: SAB0444.
- Glycine <=> 5-Aminolevulinate. Succinyl-CoA + Glycine <=> 5-Aminolevulinate + CoA + CO2 (R00830, EC 2.3.1.37). Catalysed by 5-aminolevulinate synthase: SAB1880c.
- Anthraniloyl-CoA <=> 2-Methylquinolin-4-ol. Anthraniloyl-CoA + 2 Malonyl-CoA <=> 2-Methylquinolin-4-ol + 3 CO2 + 3 CoA (R12049, EC 2.3.1.-). Catalysed by acyl carrier protein: acpP (SAB1096).
- Indoleglycerol phosphate <=> Indole. Indoleglycerol phosphate <=> Indole + D-Glyceraldehyde 3-phosphate (R02340, EC 4.2.1.20). Catalysed by tryptophan synthase alpha chain: trpA; tryptophan synthase beta chain: trpB.
- L-Methionine <=> S-Adenosyl-L-methionine. Orthophosphate + Diphosphate + S-Adenosyl-L-methionine <=> ATP + L-Methionine + H2O (R00177, EC 2.5.1.6). Catalysed by S-adenosylmethionine synthetase: SAB1645c.
- Acetyl-CoA + Oxaloacetate <=> Citrate. Citrate + CoA <=> Acetyl-CoA + H2O + Oxaloacetate (R00351, EC 2.3.3.1, 2.3.3.5). Catalysed by citrate synthase: citZ (SAB1554c).
- Citrate <=> cis-Aconitate. Citrate <=> cis-Aconitate + H2O (R01325, EC 4.2.1.3). Catalysed by aconitate hydratase: citB (SAB1207).
- cis-Aconitate <=> Isocitrate. Isocitrate <=> cis-Aconitate + H2O (R01900, EC 4.2.1.3). Catalysed by aconitate hydratase: citB.
- Fe-coproporphyrin III <=> Heme. Fe-coproporphyrin III + 2 Hydrogen peroxide <=> Heme + 2 CO2 + 4 H2O (R11522, EC 1.3.98.5). Catalysed by hydrogen peroxide-dependent heme synthase: SAB0537c.
